Aminobenzoate degradation in Lactiplantibacillus plantarum
Subsystem of Lactobacillus plantarum strain P26 (Tjmoutinho/Lactobacillus), a genome-scale metabolic model of Lactiplantibacillus plantarum. It holds 3 reactions and 2 genes.
The model file names no subsystems; reactions are grouped by the subsystem or pathway that their identifiers have in BiGG, VMH, KEGG or MetaCyc, so a group may be only a fragment of its pathway.

1. Acylamide aminohydrolase (rxn03869_c), EC 3.5.1.4
   H2O + Benzamide → NH3 + Benzoate  (cytosol)
   Genes: 1590_._330_._peg_._2691

2. rxn03721 (rxn03721_c), EC 3.1.8.1
   H2O + DNTP ⇌ H+ + PNP + DETP  (cytosol)
   Genes: 1590_._330_._peg_._1306

3. rxn03837 (rxn03837_c), EC 3.1.8.1
   H2O + Paraoxon ⇌ H+ + PNP + Diethylphosphoric acid  (cytosol)
   Genes: 1590_._330_._peg_._1306

Genes: 1590_._330_._peg_._2691, 1590_._330_._peg_._1306